One subsystem of . (ModelSEED/MicrobiomeNotebooks), a genome-scale metabolic model of Bacteroides thetaiotaomicron: 9 reactions and 24 genes.
The model file names no subsystems; reactions are grouped by the subsystem or pathway that their identifiers have in BiGG, VMH, KEGG or MetaCyc, so a group may be only a fragment of its pathway.

reaction | equation | compartment | EC | gene rule | PMID
beta-D-Glucose 1-phosphate 1,6-phosphomutase | beta-D-Glucose 1-phosphate ⇌ beta-D-Glucose 6-phosphate | cytosol | 5.4.2.6 | DOAHDM_24940 | -
Maltodextrin glucosidase (maltotriose) | H2O + Amylotriose ⇌ D-Glucose + Maltose | cytosol | 2.4.1.8, 3.2.1.20 | DOAHDM_10530 | -
Amylomaltase (maltotetraose) | Maltose + Maltotetraose ⇌ D-Glucose + Maltopentaose | cytosol | 2.4.1.25, 2.4.1.8, 3.2.1.20 | DOAHDM_00020 | -
Amylomaltase (maltopentaose) | Maltose + Maltopentaose ⇌ D-Glucose + Maltohexaose | cytosol | 2.4.1.25, 2.4.1.8, 3.2.1.20 | DOAHDM_00020 | -
Amylomaltase (maltotriose) | Maltose + Amylotriose ⇌ D-Glucose + Maltotetraose | cytosol | 2.4.1.25, 2.4.1.8, 3.2.1.20 | DOAHDM_00020 | -
maltose glucohydrolase | H2O + Maltose → 2 D-Glucose | cytosol | 3.2.1.20 | DOAHDM_02465 or DOAHDM_05350 or DOAHDM_06040 or DOAHDM_06065 or DOAHDM_07915 or DOAHDM_07940 or DOAHDM_12690 or DOAHDM_17355 or DOAHDM_10530 | -
CTP:alpha-D-glucose-1-phosphate cytidylyltransferase | CTP + Glucose-1-phosphate → PPi + CDP-glucose | cytosol | 2.7.7.33 | DOAHDM_20915 | -
UDP-D-glucuronate carboxy-lyase (UDP-D-xylose-forming) | H+ + UDPglucuronate → CO2 + UDP-xylose | cytosol | 4.1.1.35 | DOAHDM_19365 | -
cellobiose glucohydrolase | H2O + CELB → 2 D-Glucose | cytosol | 3.2.1.21, 3.2.1.74 | DOAHDM_03735 or DOAHDM_04550 or DOAHDM_06070 or DOAHDM_06150 or DOAHDM_07435 or DOAHDM_07440 or DOAHDM_13380 or DOAHDM_16070 or DOAHDM_23125 or DOAHDM_23135 or DOAHDM_23610 or DOAHDM_07435 | -

Genes: DOAHDM_02465, DOAHDM_05350, DOAHDM_06040, DOAHDM_06065, DOAHDM_07915, DOAHDM_07940, DOAHDM_12690, DOAHDM_17355, DOAHDM_10530, DOAHDM_00020, DOAHDM_24940, DOAHDM_20915, DOAHDM_19365, DOAHDM_03735, DOAHDM_04550, DOAHDM_06070, DOAHDM_06150, DOAHDM_07435, DOAHDM_07440, DOAHDM_13380, DOAHDM_16070, DOAHDM_23125, DOAHDM_23135, DOAHDM_23610

Subsystem: Starch and sucrose metabolism